Aminoacyl-tRNA biosynthesis in Homo sapiens
Subsystem of blankName (kaist-sbml/BtaSBML2964), a genome-scale metabolic model of Homo sapiens. It holds 21 reactions and 21 genes.

1. L-Tyrosine:tRNA(Tyr) ligase (AMP-forming) (MAR05130), EC 6.1.1.1
   ATP + tRNA(tyr) + tyrosine -> AMP + L-tyrosyl-tRNA(tyr) + PPi  (cytosol)
   Genes: YARS1

2. L-Alanine:tRNA(Ala) ligase (AMP-forming) (MAR05131), EC 6.1.1.7
   alanine + ATP + tRNA(ala) -> AMP + L-alanyl-tRNA(ala) + PPi  (cytosol)
   Genes: AARS1

3. L-Arginine:tRNA(Arg) ligase (AMP-forming) (MAR05132), EC 6.1.1.19
   arginine + ATP + tRNA(arg) -> AMP + L-arginyl-tRNA(arg) + PPi  (cytosol)
   Genes: RARS1

4. L-Asparagine:tRNA(Asn) ligase (AMP-forming) (MAR05133), EC 6.1.1.22
   asparagine + ATP + tRNA(asn) -> AMP + L-asparaginyl-tRNA(asn) + PPi  (cytosol)
   Genes: NARS1

5. L-Aspartate:tRNA(Asp) ligase (AMP-forming) (MAR05134), EC 6.1.1.12
   aspartate + ATP + tRNA(asp) -> AMP + L-aspartyl-tRNA(asp) + PPi  (cytosol)
   Genes: DARS1

6. L-Cysteine:tRNA(Cys) ligase (AMP-forming) (MAR05135), EC 6.1.1.16
   ATP + cysteine + tRNA(cys) -> AMP + L-cysteinyl-tRNA(cys) + PPi  (cytosol)
   Genes: CARS1

7. L-Glutamine:tRNA(Gln) ligase (AMP-forming) (MAR05136), EC 6.1.1.18
   ATP + glutamine + tRNA(gln) -> AMP + L-glutaminyl-tRNA(gln) + PPi  (cytosol)
   Genes: QARS1

8. L-glutamate:tRNA(Glu) ligase (AMP-forming) (MAR05137), EC 6.1.1.17
   ATP + glutamate + tRNA(glu) -> AMP + L-glutamyl-tRNA(glu) + PPi  (cytosol)
   Genes: EPRS1

9. glycine:tRNA(Gly) ligase (AMP-forming) (MAR05138), EC 6.1.1.14
   ATP + glycine + tRNA(gly) -> AMP + glycyl-tRNA(gly) + PPi  (cytosol)
   Genes: GARS1

10. L-Histidine:tRNA(His) ligase (AMP-forming) (MAR05139), EC 6.1.1.21
   ATP + histidine + tRNA(his) -> AMP + L-histidyl-tRNA(his) + PPi  (cytosol)
   Genes: HARS1

11. L-Isoleucine:tRNA(Ile) ligase (AMP-forming) (MAR05140), EC 6.1.1.5
   ATP + isoleucine + tRNA(ile) -> AMP + L-isoleucyl-tRNA(ile) + PPi  (cytosol)
   Genes: IARS1

12. L-Leucine:tRNA(Leu) ligase (AMP-forming) (MAR05141), EC 6.1.1.4
   ATP + leucine + tRNA(leu) -> AMP + L-leucyl-tRNA(leu) + PPi  (cytosol)
   Genes: LARS1

13. L-lysine:tRNALys ligase (AMP-forming) (MAR05142), EC 6.1.1.6
   ATP + lysine + tRNA(lys) -> AMP + L-lysyl-tRNA(lys) + PPi  (cytosol)
   Genes: KARS1

14. L-Methionine:tRNAMet ligase (AMP-forming) (MAR05143), EC 6.1.1.10
   ATP + methionine + tRNA(met) -> AMP + L-methionyl-tRNA(met) + PPi  (cytosol)
   Genes: MARS1

15. 10-Formyltetrahydrofolate:L-methionyl-tRNA N-formyltransferase (MAR05144), EC 2.1.2.9
   10-formyl-THF + L-methionyl-tRNA(met) -> N-formylmethionyl-tRNA + THF  (cytosol)
   Genes: MTFMT

16. L-Phenylalanine:tRNA(Ala) ligase (AMP-forming) (MAR05145), EC 6.1.1.20
   ATP + phenylalanine + tRNA(phe) -> AMP + L-phenylalanyl-tRNA(phe) + PPi  (cytosol)
   Genes: FARSB and FARSA

17. L-proline:tRNA(Pro) ligase (AMP-forming) (MAR05146), EC 6.1.1.15
   ATP + proline + tRNA(pro) -> AMP + L-prolyl-tRNA(pro) + PPi  (cytosol)
   Genes: EPRS1

18. L-Serine:tRNA(Ser) ligase (AMP-forming) (MAR05147), EC 6.1.1.11
   ATP + serine + tRNA(ser) -> AMP + L-seryl-tRNA(ser) + PPi  (cytosol)
   Genes: SARS1

19. L-Threonine:tRNA(Thr) ligase (AMP-forming) (MAR05148), EC 6.1.1.3
   ATP + threonine + tRNA(thr) -> AMP + L-threonyl-tRNA(thr) + PPi  (cytosol)
   Genes: TARS1

20. L-Tryptophan -tRNA(Trp) ligase (AMP-forming) (MAR05149), EC 6.1.1.2
   ATP + tRNA(trp) + tryptophan -> AMP + L-tryptophanyl-tRNA(trp) + PPi  (cytosol)
   Genes: WARS1

21. L-Valine:tRNAVal ligase (AMP-forming) (MAR05150), EC 6.1.1.9
   ATP + tRNA(val) + valine -> AMP + L-valyl-tRNA(val) + PPi  (cytosol)
   Genes: VARS1